C5-Branched dibasic acid metabolism in Ramlibacter tataouinensis (strain ATCC BAA-407 / DSM 14655 / LMG 21543 / TTB310)
Subsystem of Path2Models BMID000000141592, a genome-scale metabolic model of Ramlibacter tataouinensis (strain ATCC BAA-407 / DSM 14655 / LMG 21543 / TTB310). It holds 6 reactions and 26 genes.
The model assigns no subsystems; reactions are grouped by the KEGG pathway of their KEGG reaction, so a group may be only a fragment of its pathway. Arrows are two-way because the pipeline did not curate directions.

reaction | equation | compartment | EC | gene rule | PMID
R03898 | H2O + citraconate(2-) <=> D-erythro-3-methylmalate(2-) | intracellular | 4.2.1.35 | Rta_15475 or Rta_15480 or Rta_18450 or Rta_18460 or Rta_21650 or Rta_21660 or Rta_28150 or Rta_28160 or Rta_29300 or Rta_29310 | -
(2R,3S)-3-methylmalate:NAD+ oxidoreductase | NADH(2-) + CO(2) + 2-oxobutanoate <=> D-erythro-3-methylmalate(2-) + NAD(+) | intracellular | 1.1.1.85, 1.1.1.n5 | Rta_15910 or Rta_28170 | -
(R)-2-Methylmalate hydro-lyase | H2O + citraconate(2-) <=> D-citramalate(2-) | intracellular | 4.2.1.35 | Rta_15475 or Rta_15480 or Rta_18450 or Rta_18460 or Rta_21650 or Rta_21660 or Rta_28150 or Rta_28160 or Rta_29300 or Rta_29310 | -
pyruvate:pyruvate acetaldehydetransferase (decarboxylating) | H(+) + 2 pyruvate <=> CO(2) + 2-acetyllactate | intracellular | 2.2.1.6, 4.1.3.18 | Rta_14300 or Rta_16710 or Rta_22950 or Rta_22960 or Rta_23720 or MetaCyc_GHCU_1471_MONOMER or MetaCyc_GHCU_1722_MONOMER or MetaCyc_GHCU_2361_MONOMER or MetaCyc_GHCU_2362_MONOMER or MetaCyc_GHCU_2438_MONOMER | -
4-hydroxy-4-methyl-2-oxoglutarate pyruvate-lyase (pyruvate-forming) | 2 pyruvate <=> 4-hydroxy-4-methyl-2-oxoglutarate(2-) | intracellular | 4.1.3.17 | Rta_24790 or MetaCyc_GHCU_2547_MONOMER | -
Itaconate:CoA ligase (ADP-forming) | CoA + itaconate(2-) + ATP <=> itaconyl-CoA(5-) + ADP + phosphate | intracellular | 6.2.1.5 | Rta_37410 or Rta_37420 | -

Genes: Rta_15475, Rta_15480, Rta_18450, Rta_18460, Rta_21650, Rta_21660, Rta_28150, Rta_28160, Rta_29300, Rta_29310, Rta_15910, Rta_28170, Rta_14300, Rta_16710, Rta_22950, Rta_22960, Rta_23720, MetaCyc_GHCU_1471_MONOMER, MetaCyc_GHCU_1722_MONOMER, MetaCyc_GHCU_2361_MONOMER, MetaCyc_GHCU_2362_MONOMER, MetaCyc_GHCU_2438_MONOMER, Rta_24790, MetaCyc_GHCU_2547_MONOMER, Rta_37410, Rta_37420